Lysine metabolism in Pseudomonas putida KT2440
Subsystem of PPU_AU1 (Devlin-Moyer/macaw), a genome-scale metabolic model of Pseudomonas putida KT2440. It holds 12 reactions and 11 genes.
The model file names no subsystems; reactions are grouped by the subsystem or pathway that their identifiers have in BiGG, VMH, KEGG or MetaCyc, so a group may be only a fragment of its pathway.

1. D Lysine2 oxoglutarate aminotransferase (DLYSOXGAT)
   2-Oxoglutarate + D-Lysine ⇌ D-Glutamate + 6-Amino-2-oxohexanoate  (cytoplasm)
   Genes: PP_3590

2. D Lysinepyruvate aminotransferase (DLYSPYRAT)
   Pyruvate + D-Lysine ⇌ 6-Amino-2-oxohexanoate + D-Alanine  (cytoplasm)
   Genes: PP_3590

3. L PipecolateNADP 2 oxidoreductase (1PPDCRc), EC 1.5.1.1, 1.5.1.21, 1.5.1.25
   Delta1-Piperideine-2-carboxylate + NADPH + H+ → L-pipecolic acid; piperidine-2-carboxylic acid + NADP+  (cytoplasm)
   Genes: PP_3591

4. L Pipecolateoxygen 1 6 oxidoreductase (LPCOXc), EC 1.5.3.7
   L-pipecolic acid; piperidine-2-carboxylic acid + O2 → H+ + 2,3,4,5-Tetrahydropyridine-2-carboxylate + Hydrogen peroxide  (cytoplasm)
   Genes: PP_5257

5. Lysine oxygenase (LYSMO), EC 1.13.12.2
   O2 + L-Lysine → CO2 + H+ + 5-Aminopentanamide + H2O  (cytoplasm)
   Genes: PP_0383

6. APENTAMAH, EC 3.5.1.30
   H2O + 5-Aminopentanamide → Ammonia + 5-Aminopentanoate  (cytoplasm)
   Genes: PP_0382

7. 5-aminopentanoate:2-oxoglutarate aminotransferase (APTNAT), EC 2.6.1.48
   2-Oxoglutarate + 5-Aminopentanoate ⇌ L-Glutamate + 5-Oxopentanoate  (cytoplasm)
   Genes: PP_0214

8. Glutarate-semialdehyde:NAD+ oxidoreductase (OXPTNDH), EC 1.2.1.20
   5-Oxopentanoate + H2O + NAD+ ⇌ Glutarate + 2 H+ + NADH  (cytoplasm)
   Genes: PP_0213

9. L-aminoadipate-semialdehyde dehydrogenase (NADH) (AASAD3), EC 1.2.1.31
   L 2 Aminoadipate 6 semialdehyde + H2O + NAD+ → L 2 Aminoadipate + 2 H+ + NADH  (cytoplasm)
   Genes: PP_5258

10. 2 Oxoadipatelipoamde 2 oxidoreductase decarboxylating and acceptor succinylating (OXOADLR), EC 1.2.4.2
   Lipoamide + H+ + 2 Oxoadipate → CO2 + S-Glutaryldihydrolipoamide  (cytoplasm)
   Genes: PP_4188

11. Glutaryl CoAdihydrolipoamide S succinyltransferase (GLCOASYNT), EC 2.3.1.61
   S-Glutaryldihydrolipoamide + CoA → Glutaryl-CoA mitochondria + Dihydrolipoamide  (cytoplasm)
   Genes: PP_4189

12. Glutaryl-CoA dehydrogenase (citosol) (GLUTCOADHc), EC 1.3.8.6, 1.3.99.7
   FAD + Glutaryl-CoA mitochondria + H+ → CO2 + FADH2 + Crotonoyl-CoA  (cytoplasm)
   Genes: PP_0158

Genes: PP_3590, PP_3591, PP_0383, PP_0214, PP_5258, PP_4189, PP_4188, PP_0213, PP_0382, PP_5257, PP_0158